# RNA degradation - Corynebacterium ulcerans 210932
KEGG pathway cun03018
Organism: Corynebacterium ulcerans 210932 (Prokaryotes > Bacteria > Actinomycetota > Corynebacterium)
Genes are placed on KEGG's reference pathway by orthology. The organism may not use every step.
Class: Genetic Information Processing > Folding, sorting and degradation

Genes
rne (Cul210932_1764): Ribonuclease E [K08300; EC 3.1.26.12]
eno (Cul210932_0796): Enolase [K01689; EC 4.2.1.11]
pnp (Cul210932_1447): PPolyribonucleotide nucleotidyltransferase [K00962; EC 2.7.7.8]
deaD (Cul210932_0899): ATP-dependent RNA helicase [K05592; EC 5.6.2.7]
rho (Cul210932_0926): Transcription termination factor [K03628]
Cul210932_1443: Ribonuclease j [K12574; EC 3.1.-.-]
dnaK (Cul210932_2109): Chaperone protein DnaK (HSP70) (Heat shock 70 kDa protein) (Heat shock protein 70) [K04043]
groEl2 (Cul210932_2011): 60 kDa chaperonin (GroEL protein) (Protein Cpn60) [K04077; EC 5.6.1.7]
groL (Cul210932_0489): 60 kDa chaperonin [K04077; EC 5.6.1.7]
pvdS (Cul210932_0767): Transcriptional regulatory protein [K22468; EC 2.7.4.34]
Cul210932_2006: Polyphosphate kinase [K22468; EC 2.7.4.34]
cca (Cul210932_2325): tRNA nucleotidyltransferase [K00970; EC 2.7.7.19]
